Path2Models BMID000000142060: Purine metabolism
Organism: Streptococcus pyogenes Alab49
77 reactions and 64 genes.
The model assigns no subsystems; reactions are grouped by the KEGG pathway of their KEGG reaction, so a group may be only a fragment of its pathway. Arrows are two-way because the pipeline did not curate directions.

1. ATP:pyruvate 2-O-phosphotransferase, EC 2.7.1.40
   pyruvate + ATP <-> H(+) + ADP + phosphoenolpyruvate  (intracellular)
   Genes: SPYALAB49_000976 or SPYALAB49_000697 or SPYALAB49_000796

2. GTP:pyruvate 2-O-phosphotransferase, EC 2.7.1.40
   H(+) + pyruvate + GTP <-> H(+) + GDP(2-) + phosphoenolpyruvate  (intracellular)
   Genes: SPYALAB49_000976 or SPYALAB49_000697 or SPYALAB49_000796

3. 2'-Deoxyguanosine 5'-diphosphate:oxidized-thioredoxin 2'-oxidoreductase, EC 1.17.4.1
   thioredoxin + GDP(2-) <-> thioredoxin disulfide + H2O + dGDP  (intracellular)
   Genes: SPYALAB49_000377 or SPYALAB49_000379 or SPYALAB49_001121 or SPYALAB49_001123

4. ATP:dGMP phosphotransferase, EC 2.7.4.12, 2.7.4.8
   dGDP + ADP <-> ATP + dGMP(2-)  (intracellular)
   Genes: SPYALAB49_001382

5. 2'-Deoxyguanosine 5'-monophosphate phosphohydrolase, EC 3.1.3.2, 3.1.3.31, 3.1.3.5, 3.1.3.6, 3.6.1.11
   H2O + dGMP(2-) <-> 2'-deoxyguanosine + phosphate  (intracellular)
   Genes: SPYALAB49_000704

6. Deoxyguanosine:orthophosphate ribosyltransferase, EC 2.4.2.1, 2.4.2.4
   guanine + 2-deoxy-alpha-D-ribose 1-phosphate(2-) <-> 2'-deoxyguanosine + phosphate  (intracellular)
   Genes: SPYALAB49_000724 or SPYALAB49_000726

7. ATP:deoxyguanosine 5'-phosphotransferase, EC 2.7.1.113, 2.7.1.74
   H(+) + dGMP(2-) + ADP <-> ATP + 2'-deoxyguanosine  (intracellular)
   Genes: SPYALAB49_000704

8. 2'-Deoxyguanosine 5'-triphosphate diphosphohydrolase, EC 3.5.4.25, 3.6.1.-, 3.6.1.19, 3.6.1.23, 3.6.1.55, 3.6.1.56
   H2O + dGTP(3-) <-> H(+) + diphosphate(3-) + dGMP(2-)  (intracellular)
   Genes: SPYALAB49_000333

9. 5-phosphoribosylamine:diphosphate phospho-alpha-D-ribosyltransferase (glutamate-amidating), EC 2.4.2.14
   H2O + L-glutamine zwitterion + 5-phosphoribosyl diphosphate <-> diphosphate(3-) + 5-phosphonato-D-ribosylaminium(1-) + L-glutamate  (intracellular)
   Genes: SPYALAB49_000053

10. Xanthosine-5'-phosphate:L-glutamine amido-ligase (AMP-forming), EC 6.3.4.1, 6.3.5.2
   H2O + 5'-xanthylate(2-) + ATP + L-glutamine zwitterion <-> 2 H(+) + diphosphate(3-) + GMP(3-) + AMP + L-glutamate  (intracellular)
   Genes: SPYALAB49_000909

11. 5'-Phosphoribosylformylglycinamide:L-glutamine amido-ligase (ADP-forming), EC 6.3.5.3
   H2O + ATP + L-glutamine zwitterion + N(2)-formyl-N(1)-(5-phospho-D-ribosyl)glycinamide(2-) <-> H(+) + 2-(Formamido)-N1-(5-prime-phosphoribosyl)acetamidine + ADP + L-glutamate + phosphate  (intracellular)
   Genes: SPYALAB49_000052

12. 2-(Formamido)-N1-(5-phosphoribosyl)acetamidine cyclo-ligase (ADP-forming), EC 6.3.3.1
   H(+) + ATP + 2-(Formamido)-N1-(5-prime-phosphoribosyl)acetamidine <-> H(+) + 5-amino-1-(5-phosphonato-D-ribosyl)imidazol-3-ium + ADP + phosphate  (intracellular)
   Genes: SPYALAB49_000054

13. 5-amino-1-(5-phospho-D-ribosyl)imidazole:carbon-dioxide ligase (ADP-forming), EC 6.3.4.18
   2 H(+) + 5-carboxylatoamino-1-(5-O-phosphonato-D-ribosyl)imidazole(3-) + ADP + phosphate <-> ATP + 5-amino-1-(5-phosphonato-D-ribosyl)imidazol-3-ium + bicarbonate  (intracellular)
   Genes: SPYALAB49_000060

14. inosine-5'-phosphate:NADP+ oxidoreductase (aminating), EC 1.6.6.8, 1.7.1.7
   2 H(+) + GMP(3-) + NADPH <-> IMP(2-) + NH4(+) + NADP(+)  (intracellular)
   Genes: SPYALAB49_000854

15. IMP:L-aspartate ligase (GDP-forming), EC 6.3.4.4
   H(+) + IMP(2-) + L-aspartate(1-) + GTP <-> 2 H(+) + GDP(2-) + N(6)-(1,2-dicarboxylatoethyl)-AMP(4-) + phosphate  (intracellular)
   Genes: SPYALAB49_000175

16. N6-(1,2-dicarboxyethyl)AMP AMP-lyase (fumarate-forming), EC 4.3.2.2
   AMP + fumarate(2-) <-> N(6)-(1,2-dicarboxylatoethyl)-AMP(4-)  (intracellular)
   Genes: SPYALAB49_000063

17. ATP:GMP phosphotransferase, EC 2.7.4.8
   H(+) + GMP(3-) + ATP <-> GDP(2-) + ADP  (intracellular)
   Genes: SPYALAB49_001382

18. polyribonucleotide:phosphate guanylyltransferase, EC 2.7.7.8
   A 3'-phosphopolynucleotide + phosphate <-> GDP(2-) + A 3'-phosphopolynucleotide  (intracellular)
   Genes: SPYALAB49_001648

19. polyribonucleotide:phosphate adenylyltransferase, EC 2.7.7.8
   A 3'-phosphopolynucleotide + phosphate <-> A 3'-phosphopolynucleotide + ADP  (intracellular)
   Genes: SPYALAB49_001648

20. ATP:polynucleotide adenylyltransferase, EC 2.7.7.19, 2.7.7.48, 2.7.7.6
   ATP + A 3'-phosphopolynucleotide <-> diphosphate(3-) + A 3'-phosphopolynucleotide  (intracellular)
   Genes: SPYALAB49_000100 or SPYALAB49_000124 or SPYALAB49_000125 or SPYALAB49_001381 or SPYALAB49_001600

21. GTP:RNA guanylyltransferase (DNA-directed), EC 2.7.7.48, 2.7.7.6
   A 3'-phosphopolynucleotide + GTP <-> diphosphate(3-) + A 3'-phosphopolynucleotide  (intracellular)
   Genes: SPYALAB49_000100 or SPYALAB49_000124 or SPYALAB49_000125 or SPYALAB49_001381 or SPYALAB49_001600

22. Deoxyadenosine 5'-triphosphate:DNA deoxynucleotidyltransferase (DNA-directed), EC 2.7.7.7
   diphosphate(3-) + DNA <-> dATP + DNA  (intracellular)
   Genes: SPYALAB49_000002 or SPYALAB49_000195 or SPYALAB49_000362 or SPYALAB49_000978 or SPYALAB49_001110 or SPYALAB49_001145 or SPYALAB49_001573 or SPYALAB49_001659

23. 2'-Deoxyadenosine 5'-triphosphate:oxydized-thioredoxin 2'-oxidoreductase, EC 1.17.4.2
   thioredoxin + ATP <-> thioredoxin disulfide + H2O + dATP  (intracellular)
   Genes: SPYALAB49_001776

24. ATP:dADP phosphotransferase, EC 2.7.4.6
   ATP + dADP <-> dATP + ADP  (intracellular)
   Genes: SPYALAB49_000697 or SPYALAB49_000796 or SPYALAB49_000976

25. dATP:pyruvate 2-O-phosphotransferase, EC 2.7.1.40
   pyruvate + dATP <-> H(+) + dADP + phosphoenolpyruvate  (intracellular)
   Genes: SPYALAB49_000976 or SPYALAB49_000697 or SPYALAB49_000796

26. 2'-Deoxyadenosine 5'-diphosphate:oxidized-thioredoxin 2'-oxidoreductase, EC 1.17.4.1
   thioredoxin + ADP <-> thioredoxin disulfide + H2O + dADP  (intracellular)
   Genes: SPYALAB49_000377 or SPYALAB49_000379 or SPYALAB49_001121 or SPYALAB49_001123

27. ATP:dAMP phosphotransferase, EC 2.7.4.11, 2.7.4.3
   dADP + ADP <-> ATP + dAMP  (intracellular)
   Genes: SPYALAB49_000094

28. 2'-Deoxyadenosine 5'-monophosphate phosphohydrolase, EC 3.1.3.5
   H2O + dAMP <-> 2'-deoxyadenosine + phosphate  (intracellular)
   Genes: SPYALAB49_000704

29. Deoxyadenosine:orthophosphate ribosyltransferase, EC 2.4.2.1, 2.4.2.4
   adenine + 2-deoxy-alpha-D-ribose 1-phosphate(2-) <-> 2'-deoxyadenosine + phosphate  (intracellular)
   Genes: SPYALAB49_000724 or SPYALAB49_000726

30. ATP:deoxyadenosine 5'-phosphotransferase, EC 2.7.1.74, 2.7.1.76
   H(+) + dAMP + ADP <-> ATP + 2'-deoxyadenosine  (intracellular)
   Genes: SPYALAB49_000704

31. 2'-Deoxyguanosine 5'-triphosphate:oxydized-thioredoxin 2'-oxidoreductase, EC 1.17.4.2
   thioredoxin + GTP <-> thioredoxin disulfide + H2O + dGTP(3-)  (intracellular)
   Genes: SPYALAB49_001776

32. ATP:dGDP phosphotransferase, EC 2.7.4.6
   H(+) + ATP + dGDP <-> dGTP(3-) + ADP  (intracellular)
   Genes: SPYALAB49_000697 or SPYALAB49_000796 or SPYALAB49_000976

33. Deoxyguanosine 5'-triphosphate:DNA deoxynucleotidyltransferase (DNA-directed), EC 2.7.7.7
   diphosphate(3-) + DNA <-> dGTP(3-) + DNA  (intracellular)
   Genes: SPYALAB49_000002 or SPYALAB49_000195 or SPYALAB49_000362 or SPYALAB49_000978 or SPYALAB49_001110 or SPYALAB49_001145 or SPYALAB49_001573 or SPYALAB49_001659

34. dGTP:pyruvate 2-O-phosphotransferase, EC 2.7.1.40
   pyruvate + dGTP(3-) <-> H(+) + dGDP + phosphoenolpyruvate  (intracellular)
   Genes: SPYALAB49_000976 or SPYALAB49_000697 or SPYALAB49_000796

35. AMP:diphosphate phospho-D-ribosyltransferase, EC 2.4.2.7, 2.4.2.8
   adenine + 5-phosphoribosyl diphosphate <-> diphosphate(3-) + AMP  (intracellular)
   Genes: SPYALAB49_000757

36. Xanthosine-5'-phosphate:ammonia ligase (AMP-forming), EC 6.3.4.1, 6.3.5.2
   2 H(+) + diphosphate(3-) + GMP(3-) + AMP <-> NH4(+) + 5'-xanthylate(2-) + ATP  (intracellular)
   Genes: SPYALAB49_000909

37. ATP:carbamate phosphotransferase, EC 2.7.2.2
   2 H(+) + carbamoyl phosphate(2-) + ADP <-> CO(2) + NH4(+) + ATP  (intracellular)
   Genes: SPYALAB49_001251

38. IMP:NAD+ oxidoreductase, EC 1.1.1.205
   H(+) + NADH(2-) + 5'-xanthylate(2-) <-> IMP(2-) + H2O + NAD(+)  (intracellular)
   Genes: SPYALAB49_001860

39. Inosine 5'-monophosphate phosphohydrolase, EC 3.1.3.1, 3.1.3.31, 3.1.3.5
   inosine + phosphate <-> IMP(2-) + H2O  (intracellular)
   Genes: SPYALAB49_000704

40. IMP:diphosphate phospho-D-ribosyltransferase, EC 2.4.2.8
   hypoxanthine + 5-phosphoribosyl diphosphate <-> diphosphate(3-) + IMP(2-)  (intracellular)
   Genes: SPYALAB49_000013

41. Inosine 5'-triphosphate pyrophosphohydrolase, EC 3.6.1.-, 3.6.1.19, 3.6.1.8
   H2O + ITP(3-) <-> H(+) + diphosphate(3-) + IMP(2-)  (intracellular)
   Genes: SPYALAB49_000333

42. IMP 1,2-hydrolase (decyclizing), EC 2.1.2.3, 3.5.4.10
   IMP(2-) + H2O <-> 5-formamido-1-(5-phospho-D-ribosyl)imidazole-4-carboxamide(2-)  (intracellular)
   Genes: SPYALAB49_000056

43. 10-Formyltetrahydrofolate:5'-phosphoribosyl-5-amino-4-imidazolecarboxamide formyltransferase, EC 2.1.2.3
   10-formyltetrahydrofolate(2-) + 5-amino-1-(5-phospho-D-ribosyl)imidazole-4-carboxamide(2-) <-> 5-formamido-1-(5-phospho-D-ribosyl)imidazole-4-carboxamide(2-) + (6S)-5,6,7,8-tetrahydrofolate  (intracellular)
   Genes: SPYALAB49_000056 or SPYALAB49_000055 or SPYALAB49_000918 or SPYALAB49_001755

44. 5-formaminoimidazole-4-carboxamide-1-beta-D-ribofuranosyl 5'-monophosphate synthetase, EC 6.3.4.-
   ATP + 5-amino-1-(5-phospho-D-ribosyl)imidazole-4-carboxamide(2-) + formate <-> 5-formamido-1-(5-phospho-D-ribosyl)imidazole-4-carboxamide(2-) + ADP + phosphate  (intracellular)
   Genes: SPYALAB49_000056

45. 10-Formyltetrahydrofolate:5'-phosphoribosylglycinamide formyltransferase, EC 2.1.2.2
   H(+) + N(2)-formyl-N(1)-(5-phospho-D-ribosyl)glycinamide(2-) + (6S)-5,6,7,8-tetrahydrofolate <-> 10-formyltetrahydrofolate(2-) + N(1)-(5-phospho-D-ribosyl)glycinamide(1-)  (intracellular)
   Genes: SPYALAB49_000055 or SPYALAB49_000056 or SPYALAB49_000918 or SPYALAB49_001755

46. 5-Phospho-D-ribosylamine:glycine ligase (ADP-forming), EC 6.3.4.13
   H(+) + N(1)-(5-phospho-D-ribosyl)glycinamide(1-) + ADP + phosphate <-> glycine + ATP + 5-phosphonato-D-ribosylaminium(1-)  (intracellular)
   Genes: SPYALAB49_000058

47. 5-Formiminotetrahydrofolate:glycine N-formiminotransferase, EC 2.1.2.4
   glycine + 5-formimidoyltetrahydrofolate(2-) <-> N-formimidoylglycine zwitterion + (6S)-5,6,7,8-tetrahydrofolate  (intracellular)
   Genes: SPYALAB49_001753

48. 5'-Inosinate phosphoribohydrolase, EC 3.2.2.12
   hypoxanthine + D-ribose 5-phosphate <-> IMP(2-) + H2O  (intracellular)
   Genes: SPYALAB49_000013

49. XMP:pyrophosphate phosphoribosyltransferase, EC 2.4.2.22, 2.4.2.8
   9H-xanthine + 5-phosphoribosyl diphosphate <-> diphosphate(3-) + 5'-xanthylate(2-)  (intracellular)
   Genes: SPYALAB49_000013 or SPYALAB49_000855

50. GMP:diphosphate 5-phospho-alpha-D-ribosyltransferase, EC 2.4.2.22, 2.4.2.7, 2.4.2.8
   guanine + 5-phosphoribosyl diphosphate <-> diphosphate(3-) + GMP(3-)  (intracellular)
   Genes: SPYALAB49_000013 or SPYALAB49_000855 or SPYALAB49_000757

51. Guanosine 5'-monophosphate phosphohydrolase, EC 3.1.3.1, 3.1.3.2, 3.1.3.25, 3.1.3.31, 3.1.3.5, 3.1.3.6, 3.6.1.11
   guanosine + phosphate <-> GMP(3-) + H2O  (intracellular)
   Genes: SPYALAB49_000704

52. GTP diphosphohydrolase (diphosphate-forming), EC 3.5.4.25, 3.6.1.19, 3.6.1.55, 3.6.1.8, 3.6.1.9
   H2O + GTP <-> H(+) + diphosphate(3-) + GMP(3-)  (intracellular)
   Genes: SPYALAB49_000333

53. XTP pyrophosphohydrolase, EC 3.6.1.-, 3.6.1.19
   H(+) + diphosphate(3-) + 5'-xanthylate(2-) <-> XTP(3-) + H2O  (intracellular)
   Genes: SPYALAB49_000333

54. 2'-Deoxyinosine-5'-triphosphate pyrophosphohydrolase, EC 3.6.1.-, 3.6.1.19
   dITP + H2O <-> H(+) + diphosphate(3-) + dIMP  (intracellular)
   Genes: SPYALAB49_000333

55. 1-(5'-Phosphoribosyl)-5-amino-4-imidazolecarboxamide:pyrophosphate phosphoribosyltransferase, EC 2.4.2.7
   5-phosphoribosyl diphosphate + 5-amino-4-imidazolecarboxyamide <-> diphosphate(3-) + 5-amino-1-(5-phospho-D-ribosyl)imidazole-4-carboxamide(2-)  (intracellular)
   Genes: SPYALAB49_000757

56. 1-(5'-Phosphoribosyl)-5-amino-4-(N-succinocarboxamide)-imidazole AMP-lyase, EC 4.3.2.2
   (2S)-2-[5-amino-1-(5-O-phosphonato-beta-D-ribosyl)imidazole-4-carboxamido]succinate <-> 5-amino-1-(5-phospho-D-ribosyl)imidazole-4-carboxamide(2-) + fumarate(2-)  (intracellular)
   Genes: SPYALAB49_000063

57. Xanthosine 5'-phosphate phosphohydrolase, EC 3.1.3.5
   H2O + 5'-xanthylate(2-) <-> xanthosine + phosphate  (intracellular)
   Genes: SPYALAB49_000704

58. Xanthosine:orthophosphate ribosyltransferase, EC 2.4.2.-, 2.4.2.1
   9H-xanthine + alpha-D-ribose 1-phosphate(2-) <-> xanthosine + phosphate  (intracellular)
   Genes: SPYALAB49_000724 or SPYALAB49_000726

59. ATP:GDP phosphotransferase, EC 2.7.4.6, 2.7.4.8
   H(+) + GTP + ADP <-> ATP + GDP(2-)  (intracellular)
   Genes: SPYALAB49_000697 or SPYALAB49_000796 or SPYALAB49_000976

60. ATP:D-ribose-5-phosphate diphosphotransferase, EC 2.7.6.1
   H(+) + AMP + 5-phosphoribosyl diphosphate <-> ATP + D-ribose 5-phosphate  (intracellular)
   Genes: SPYALAB49_000047 or SPYALAB49_000844

61. D-Ribose 1,5-phosphomutase, EC 5.4.2.2, 5.4.2.7
   alpha-D-ribose 1-phosphate(2-) <-> D-ribose 5-phosphate  (intracellular)
   Genes: SPYALAB49_000722 or SPYALAB49_000929

62. ADP-ribose ribophosphohydrolase, EC 3.6.1.-, 3.6.1.13, 3.6.1.21, 3.6.1.53
   H2O + ADP-D-ribose <-> 2 H(+) + AMP + D-ribose 5-phosphate  (intracellular)
   Genes: SPYALAB49_000393

63. 1-(5-Phosphoribosyl)-5-amino-4-carboxyimidazole:L-aspartate ligase (ADP-forming), EC 6.3.2.6
   H(+) + (2S)-2-[5-amino-1-(5-O-phosphonato-beta-D-ribosyl)imidazole-4-carboxamido]succinate + ADP + phosphate <-> ATP + L-aspartate(1-) + 5-amino-1-(5-phosphonato-D-ribosyl)imidazole-4-carboxylate  (intracellular)
   Genes: SPYALAB49_000051

64. 5-carboxyamino-1-(5-phospho-D-ribosyl)imidazole carboxymutase, EC 5.4.99.18
   5-amino-1-(5-phosphonato-D-ribosyl)imidazole-4-carboxylate <-> 5-carboxylatoamino-1-(5-O-phosphonato-D-ribosyl)imidazole(3-)  (intracellular)
   Genes: SPYALAB49_000059

65. ATP:ADP phosphatransferase, EC 2.4.2.12, 2.7.4.6, 3.6.4.10
   ATP + ADP <-> ATP + ADP  (intracellular)
   Genes: SPYALAB49_000697 or SPYALAB49_000796 or SPYALAB49_000976

66. ATP:AMP phosphotransferase, EC 2.7.4.3
   AMP + ATP <-> 2 ADP  (intracellular)
   Genes: SPYALAB49_000094

67. Deoxyinosine:orthophosphate ribosyltransferase, EC 2.4.2.1, 2.4.2.4
   hypoxanthine + 2-deoxy-alpha-D-ribose 1-phosphate(2-) <-> phosphate + 2'-deoxyinosine  (intracellular)
   Genes: SPYALAB49_000724 or SPYALAB49_000726

68. ATP:IDP phosphotransferase, EC 2.7.4.6
   H(+) + ATP + IDP <-> ITP(3-) + ADP  (intracellular)
   Genes: SPYALAB49_000697 or SPYALAB49_000796

69. ATP:GTP 3'-diphosphotransferase, EC 2.7.6.5
   H(+) + AMP + guanosine 3'-diphosphate 5'-triphosphate <-> ATP + GTP  (intracellular)
   Genes: SPYALAB49_000846 or SPYALAB49_001673

70. ATP:dIDP phosphotransferase, EC 2.7.4.6
   dIDP + ATP <-> dITP + ADP  (intracellular)
   Genes: SPYALAB49_000697 or SPYALAB49_000796

71. ATP phosphohydrolase, EC 3.6.3.6
   H2O + ATP <-> H(+) + ADP + phosphate  (intracellular)
   Genes: SPYALAB49_000164 or SPYALAB49_000165 or SPYALAB49_000166 or SPYALAB49_000167 or SPYALAB49_000168 or SPYALAB49_000170 or SPYALAB49_000171 or SPYALAB49_000172

72. ATP:adenosine 5'-phosphotransferase, EC 2.7.1.20, 2.7.1.74
   H(+) + AMP + ADP <-> adenosine + ATP  (intracellular)
   Genes: SPYALAB49_000704

73. Adenosine 5'-monophosphate phosphohydrolase, EC 3.1.3.1, 3.1.3.2, 3.1.3.31, 3.1.3.5, 3.1.3.6, 3.6.1.11, 3.6.1.5, 3.6.1.9
   adenosine + phosphate <-> AMP + H2O  (intracellular)
   Genes: SPYALAB49_000704

74. Adenosine:phosphate alpha-D-ribosyltransferase, EC 2.4.2.1, 2.4.2.28
   adenosine + phosphate <-> adenine + alpha-D-ribose 1-phosphate(2-)  (intracellular)
   Genes: SPYALAB49_000724 or SPYALAB49_000726

75. Adenosine ribohydrolase, EC 3.2.2.1, 3.2.2.7, 3.2.2.8
   H2O + adenosine <-> adenine + beta-D-ribose  (intracellular)
   Genes: SPYALAB49_000724 or SPYALAB49_000726

76. inosine:phosphate alpha-D-ribosyltransferase, EC 2.4.2.1, 2.4.2.15, 2.4.2.44
   hypoxanthine + alpha-D-ribose 1-phosphate(2-) <-> inosine + phosphate  (intracellular)
   Genes: SPYALAB49_000724 or SPYALAB49_000726

77. guanosine:phosphate alpha-D-ribosyltransferase, EC 2.4.2.1, 2.4.2.15
   guanine + alpha-D-ribose 1-phosphate(2-) <-> guanosine + phosphate  (intracellular)
   Genes: SPYALAB49_000724 or SPYALAB49_000726

Genes: SPYALAB49_000976, SPYALAB49_000697, SPYALAB49_000796, SPYALAB49_000047, SPYALAB49_000844, SPYALAB49_000722, SPYALAB49_000929, SPYALAB49_000377, SPYALAB49_000379, SPYALAB49_001121, SPYALAB49_001123, SPYALAB49_000053, SPYALAB49_000058, SPYALAB49_000055, SPYALAB49_000056, SPYALAB49_000918, SPYALAB49_001755, SPYALAB49_000054, SPYALAB49_000063, SPYALAB49_000051, SPYALAB49_001648, SPYALAB49_000100, SPYALAB49_000124, SPYALAB49_000125, SPYALAB49_001381, SPYALAB49_001600, SPYALAB49_001776, SPYALAB49_000002, SPYALAB49_000195, SPYALAB49_000362, SPYALAB49_000978, SPYALAB49_001110, SPYALAB49_001145, SPYALAB49_001573, SPYALAB49_001659, SPYALAB49_000094, SPYALAB49_000175, SPYALAB49_000704, SPYALAB49_000757, SPYALAB49_000724, SPYALAB49_000726, SPYALAB49_000854, SPYALAB49_001860, SPYALAB49_000909, SPYALAB49_000013, SPYALAB49_000855, SPYALAB49_001382, SPYALAB49_000846, SPYALAB49_001673, SPYALAB49_000052, SPYALAB49_000333, SPYALAB49_000393, SPYALAB49_001251, SPYALAB49_000060, SPYALAB49_000059, SPYALAB49_000164, SPYALAB49_000165, SPYALAB49_000166, SPYALAB49_000167, SPYALAB49_000168, SPYALAB49_000170, SPYALAB49_000171, SPYALAB49_000172, SPYALAB49_001753